Cardiolipin Biosynthesis CL(18:2(9Z,12Z)/18:0/16:0/18:1(9Z)) (SMP0294978, PW300620)

Organism: Mus musculus
Category: Metabolite Pathway / Metabolic
Propagated by homology from PW218912

Summary:
Cardiolipin (CL) is an important component of the inner mitochondrial membrane where it constitutes about 20% of the total lipid composition. It is essential for the optimal function of numerous enzymes that are involved in mitochondrial energy metabolism (Wikipedia). Cardiolipin biosynthesis occurs mainly in the mitochondria, but there also exists an alternative synthesis route for CDP-diacylglycerol that takes place in the endoplasmic reticulum. This second route may supplement this pathway. All membrane-localized enzymes are coloured dark green in the image. First, dihydroxyacetone phosphate (or glycerone phosphate) from glycolysis is used by the cytosolic enzyme glycerol-3-phosphate dehydrogenase [NAD(+)] to synthesize sn-glycerol 3-phosphate. Second, the mitochondrial outer membrane enzyme glycerol-3-phosphate acyltransferase esterifies an acyl-group to the sn-1 position of sn-glycerol 3-phosphate to form 1-acyl-sn-glycerol 3-phosphate (lysophosphatidic acid or LPA). Third, the enzyme 1-acyl-sn-glycerol-3-phosphate acyltransferase converts LPA into phosphatidic acid (PA or 1,2-diacyl-sn-glycerol 3-phosphate) by esterifying an acyl-group to the sn-2 position of the glycerol backbone. PA is then transferred to the inner mitochondrial membrane to continue cardiolipin synthesis. Fourth, magnesium-dependent phosphatidate cytidylyltransferase catalyzes the conversion of PA into CDP-diacylglycerol. Fifth, CDP-diacylglycerol--glycerol-3-phosphate 3-phosphatidyltransferase synthesizes phosphatidylglycerophosphate (PGP). Sixth, phosphatidylglycerophosphatase and protein-tyrosine phosphatase dephosphorylates PGP to form phosphatidylglycerol (PG). Last, cardiolipin synthase catalyzes the synthesis of cardiolipin by transferring a phosphatidyl group from a second CDP-diacylglycerol to PG. It requires a divalent metal cation cofactor.

Reactions among these elements:
1. Dihydroxyacetone phosphate + NADH => Glycerol 3-phosphate + NAD; catalyst: Glycerol-3-phosphate dehydrogenase [NAD(+)], cytoplasmic (Gpd1)
2. Linoleoyl-CoA + Glycerol 3-phosphate => Coenzyme A + LysoPA(18:2(9Z,12Z)/0:0); catalyst: Glycerol-3-phosphate acyltransferase (Gpam), glycerol-3-phosphate acyltransferase
3. LysoPA(18:2(9Z,12Z)/0:0) + Stearoyl-CoA => PA(18:2(9Z,12Z)/18:0) + Coenzyme A; catalyst: 1-Acyl-sn-glycerol-3-phosphate acyltransferase epsilon (Agpat5)
4. Cytidine triphosphate + PA(18:2(9Z,12Z)/18:0) => Pyrophosphate + CDP-DG(18:2(9Z,12Z)/18:0); catalyst: Phosphatidate cytidylyltransferase 2 (Cds2)
5. CDP-DG(18:2(9Z,12Z)/18:0) + Glycerol 3-phosphate => PGP(18:2(9Z,12Z)/18:0) + Cytidine monophosphate; catalyst: CDP-diacylglycerol--glycerol-3-phosphate 3-phosphatidyltransferase, mitochondrial (Pgs1)

Proteins:
Glycerol-3-phosphate dehydrogenase [NAD(+)], cytoplasmic (Gpd1, P13707); Glycerol-3-phosphate dehydrogenase [NAD(+)], cytoplasmic (Gpd1, Q5DTS5); 1-Acyl-sn-glycerol-3-phosphate acyltransferase epsilon (Agpat5, Q9D1E8); 1-acyl-sn-glycerol-3-phosphate acyltransferase epsilon (Agpat5, Q8CGN6); Phosphatidate cytidylyltransferase 2 (Cds2, Q99L43); Phosphatidate cytidylyltransferase 2 (Cds2, Q6NSU1); CDP-diacylglycerol--glycerol-3-phosphate 3-phosphatidyltransferase, mitochondrial (Pgs1, Q8BHF7); CDP-diacylglycerol--glycerol-3-phosphate 3-phosphatidyltransferase, mitochondrial (Pgs1, Q8R4R7); Phosphatidylglycerophosphatase and protein-tyrosine phosphatase 1 (Ptpmt1, Q66GT5); Phosphatidylglycerophosphatase and protein-tyrosine phosphatase 1 (Ptpmt1, Q9D622); Glycerol-3-phosphate acyltransferase; Cardiolipin synthase

Genes in the diagram:
Gpam, Crls1

Metabolites:
CDP-DG(16:0/18:1(9Z)); CDP-DG(18:2(9Z,12Z)/18:0); Coenzyme A; Cytidine monophosphate; Cytidine triphosphate; Dihydroxyacetone phosphate; Glycerol 3-phosphate; Hydrogen Ion; Linoleoyl-CoA; LysoPA(18:2(9Z,12Z)/0:0); NAD; NADH; PA(18:2(9Z,12Z)/18:0); PG(16:0/16:0); PGP(18:2(9Z,12Z)/18:0); Phosphate; Pyrophosphate; Stearoyl-CoA; Water

References:
PMID 3027100, PMID 3755721, PMID 3015943, PMID 1721057, PMID 16682971, PMID 16141072